A KEGG organism pathway
Organism: Halapricum desulfuricans (Prokaryotes > Archaea > Methanobacteriota > Halapricum)
The steps and any description are KEGG's general ones. This genome's genes are matched to them by orthology.

Reactions:
Acetoacetyl-[acp] => (3R)-3-Hydroxybutanoyl-[acyl-carrier protein]. (3R)-3-Hydroxybutanoyl-[acyl-carrier protein] + NADP+ <=> Acetoacetyl-[acp] + NADPH + H+ (R04533, EC 1.1.1.100). Catalysed by 3-oxoacyl-[acyl-carrier protein] reductase: fabG6 (HSR122_1331), fabG7 (HSR122_1376), fabG8 (HSR122_1529).
3-Oxohexanoyl-[acp] => (3R)-3-Hydroxyhexanoyl-[acyl-carrier protein]. (3R)-3-Hydroxyhexanoyl-[acyl-carrier protein] + NADP+ <=> 3-Oxohexanoyl-[acp] + NADPH + H+ (R04953, EC 1.1.1.100). Catalysed by 3-oxoacyl-[acyl-carrier protein] reductase: fabG6, fabG7, fabG8.
3-Oxooctanoyl-[acp] => (3R)-3-Hydroxyoctanoyl-[acyl-carrier protein]. (3R)-3-Hydroxyoctanoyl-[acyl-carrier protein] + NADP+ <=> 3-Oxooctanoyl-[acp] + NADPH + H+ (R04536, EC 1.1.1.100). Catalysed by 3-oxoacyl-[acyl-carrier protein] reductase: fabG6, fabG7, fabG8.
3-Oxodecanoyl-[acp] => (3R)-3-Hydroxydecanoyl-[acyl-carrier protein]. (3R)-3-Hydroxydecanoyl-[acyl-carrier protein] + NADP+ <=> 3-Oxodecanoyl-[acp] + NADPH (R04534, EC 1.1.1.100). Catalysed by 3-oxoacyl-[acyl-carrier protein] reductase: fabG6, fabG7, fabG8.
3-Oxododecanoyl-[acp] => (3R)-3-Hydroxydodecanoyl-[acyl-carrier protein]. (3R)-3-Hydroxydodecanoyl-[acyl-carrier protein] + NADP+ <=> 3-Oxododecanoyl-[acp] + NADPH + H+ (R04964, EC 1.1.1.100). Catalysed by 3-oxoacyl-[acyl-carrier protein] reductase: fabG6, fabG7, fabG8.
3-Oxotetradecanoyl-[acp] => (3R)-3-Hydroxytetradecanoyl-[acyl-carrier protein]. (3R)-3-Hydroxytetradecanoyl-[acyl-carrier protein] + NADP+ <=> 3-Oxotetradecanoyl-[acp] + NADPH + H+ (R04566, EC 1.1.1.100). Catalysed by 3-oxoacyl-[acyl-carrier protein] reductase: fabG6, fabG7, fabG8.
3-Oxohexadecanoyl-[acp] => (3R)-3-Hydroxypalmitoyl-[acyl-carrier protein]. (3R)-3-Hydroxypalmitoyl-[acyl-carrier protein] + NADP+ <=> 3-Oxohexadecanoyl-[acp] + NADPH + H+ (R04543, EC 1.1.1.100). Catalysed by 3-oxoacyl-[acyl-carrier protein] reductase: fabG6, fabG7, fabG8.
3-Oxopalmitoyl-CoA <=> Tetradecanoyl-CoA + Acetyl-CoA. Tetradecanoyl-CoA + Acetyl-CoA <=> CoA + 3-Oxopalmitoyl-CoA (R03991, EC 2.3.1.16). Catalysed by acetyl-CoA acyltransferase: paaJ2 (HSR122_1544).
3-Oxotetradecanoyl-CoA <=> Lauroyl-CoA + Acetyl-CoA. Lauroyl-CoA + Acetyl-CoA <=> CoA + 3-Oxotetradecanoyl-CoA (R03858, EC 2.3.1.16). Catalysed by acetyl-CoA acyltransferase: paaJ2.
3-Oxododecanoyl-CoA <=> Decanoyl-CoA + Acetyl-CoA. Decanoyl-CoA + Acetyl-CoA <=> CoA + 3-Oxododecanoyl-CoA (R04742, EC 2.3.1.16). Catalysed by acetyl-CoA acyltransferase: paaJ2.
3-Oxodecanoyl-CoA <=> Octanoyl-CoA + Acetyl-CoA. Octanoyl-CoA + Acetyl-CoA <=> CoA + 3-Oxodecanoyl-CoA (R03778, EC 2.3.1.16). Catalysed by acetyl-CoA acyltransferase: paaJ2.
3-Oxooctanoyl-CoA <=> Hexanoyl-CoA + Acetyl-CoA. Hexanoyl-CoA + Acetyl-CoA <=> CoA + 3-Oxooctanoyl-CoA (R04747, EC 2.3.1.16). Catalysed by acetyl-CoA acyltransferase: paaJ2.
3-Oxohexanoyl-CoA <=> Butanoyl-CoA + Acetyl-CoA. Acetyl-CoA + Butanoyl-CoA <=> CoA + 3-Oxohexanoyl-CoA (R01177, EC 2.3.1.16, 2.3.1.9). Catalysed by acetyl-CoA C-acetyltransferase: paaJ (HSR122_0807); acetyl-CoA acyltransferase: paaJ2.
Acetoacetyl-CoA <=> Acetyl-CoA. 2 Acetyl-CoA <=> CoA + Acetoacetyl-CoA (R00238, EC 2.3.1.16, 2.3.1.9). Catalysed by acetyl-CoA C-acetyltransferase: paaJ; acetyl-CoA acyltransferase: paaJ2.
Hexadecanoic acid => Palmitoyl-CoA. ATP + Hexadecanoic acid + CoA <=> AMP + Palmitoyl-CoA + Diphosphate (R01280, EC 6.2.1.3). Catalysed by long-chain-fatty-acid---CoA ligase: faa1 (HSR122_0883).
3-Oxostearoyl-[acp] => (3R)-3-Hydroxyoctadecanoyl-[acyl-carrier protein]. 3-Oxostearoyl-[acp] + NADPH + H+ <=> (3R)-3-Hydroxyoctadecanoyl-[acyl-carrier protein] + NADP+ (R07763, EC 1.1.1.100). Catalysed by 3-oxoacyl-[acyl-carrier protein] reductase: fabG6, fabG7, fabG8.

The pathway described above: Fatty acid metabolism - Halapricum desulfuricans
KEGG pathway hds01212
Class: Pathway map

Modules complete in this genome:
beta-Oxidation, acyl-CoA synthesis (M00086)
